stearate biosynthesis IV in an organism or community that the file does not name
Subsystem of CH (cumbof/muODE), a genome-scale metabolic model of an organism or community that the file does not name. It holds 100 reactions and 10 genes.

reaction | equation | compartment | EC | gene rule | PMID
Butanoate:CoA ligase (AMP-forming) | ATP + CoA + Butyrate -> PPi + H+ + AMP + Butyryl-CoA | cytosol | 6.2.1.2, 6.2.1.3 | - | -
Palmitate:CoA ligase (AMP-forming) | ATP + CoA + Palmitate -> PPi + H+ + AMP + Palmitoyl-CoA | cytosol | 6.2.1.2, 6.2.1.3 | - | -
FACOAL140(ISO) | ATP + CoA + fa1 -> PPi + AMP + fa1coa | cytosol | 6.2.1.2, 6.2.1.3 | - | -
FACOAL150(anteiso) | ATP + CoA + fa4 -> PPi + AMP + fa4coa | cytosol | 6.2.1.2, 6.2.1.3 | - | -
FACOAL150(ISO) | ATP + CoA + fa3 -> PPi + AMP + fa3coa | cytosol | 6.2.1.2, 6.2.1.3 | - | -
FACOAL160(ISO) | ATP + CoA + fa6 -> PPi + AMP + fa6coa | cytosol | 6.2.1.2, 6.2.1.3 | - | -
FACOAL170(anteiso) | ATP + CoA + fa12 -> PPi + AMP + fa12coa | cytosol | 6.2.1.2, 6.2.1.3 | - | -
FACOAL170(ISO) | ATP + CoA + fa11 -> PPi + AMP + fa11coa | cytosol | 6.2.1.2, 6.2.1.3 | - | -
(3R)-3-Hydroxybutanoyl-[acyl-carrier-protein] hydro-lyase | (R)-3-Hydroxybutanoyl-[acyl-carrier protein] -> H2O + But-2-enoyl-[acyl-carrier protein] | cytosol | 4.2.1.59 | CP036523_1_255 | -
3-hydroxyacyl-[acyl-carrier-protein] dehydratase (n-C4:0) | (R)-3-Hydroxyacyl-[acyl-carrier protein] <-> H2O + But-2-enoyl-[acyl-carrier protein] | cytosol | 4.2.1.59 | CP036523_1_255 | -
(3R)-3-Hydroxybutanoyl-[acyl-carrier-protein] hydro-lyase | D-3-Hydroxyhexanoyl-[acp] <-> H2O + (2E)-Hexenoyl-[acp] | cytosol | 2.3.1.85, 2.3.1.86 | CP036523_1_255 or CP036523_1_308 or CP036523_1_821 | -
(3R)-3-Hydroxypalmitoyl-[acyl-carrier-protein] hydro-lyase | R-3-hydroxypalmitoyl-acyl-carrierprotein- <-> H2O + (2E)-Hexadecenoyl-[acp] | cytosol | 2.3.1.85, 2.3.1.86 | CP036523_1_255 or CP036523_1_308 or CP036523_1_821 | -
(3R)-3-Hydroxybutanoyl-[acyl-carrier-protein] hydro-lyase | (R)-3-Hydroxyoctanoyl-[acyl-carrier protein] -> H2O + (2E)-Octenoyl-[acp] | cytosol | 2.3.1.85, 2.3.1.86 | CP036523_1_255 or CP036523_1_308 or CP036523_1_821 | -
(3R)-3-Hydroxypalmitoyl-[acyl-carrier-protein] hydro-lyase | HMA <-> H2O + (2E)-Tetradecenoyl-[acp] | cytosol | 2.3.1.85, 2.3.1.86 | CP036523_1_255 or CP036523_1_308 or CP036523_1_821 | -
(3R)-3-Hydroxypalmitoyl-[acyl-carrier-protein]:NADP+ oxidoreductase | NADP + R-3-hydroxypalmitoyl-acyl-carrierprotein- <-> H+ + NADPH + 3-oxohexadecanoyl-acp | cytosol | 2.3.1.85, 2.3.1.86 | CP036523_1_308 or CP036523_1_778 or CP036523_1_821 | -
(3R)-3-Hydroxyhexanoyl-[acyl-carrier-protein]:NADP+ oxidoreductase | NADP + D-3-Hydroxyhexanoyl-[acp] <-> H+ + NADPH + 3-Oxohexanoyl-[acp] | cytosol | 2.3.1.85, 2.3.1.86 | CP036523_1_308 or CP036523_1_778 or CP036523_1_821 | -
(3R)-3-Hydroxybutanoyl-[acyl-carrier protein]:NADP+ oxidoreductase | NADP + (R)-3-Hydroxybutanoyl-[acyl-carrier protein] <-> H+ + NADPH + Acetoacetyl-ACP | cytosol | 2.3.1.85, 2.3.1.86 | CP036523_1_308 or CP036523_1_778 or CP036523_1_821 | -
(3R)-3-Hydroxydodecanoyl-[acyl-carrier-protein]:NADP+ oxidoreductase | NADP + D-3-Hydroxydodecanoyl-[acp] <-> H+ + NADPH + 3-oxododecanoyl-acp | cytosol | 2.3.1.85, 2.3.1.86 | CP036523_1_308 or CP036523_1_778 or CP036523_1_821 | -
(3R)-3-Hydroxyoctanoyl-[acyl-carrier-protein]:NADP+ oxidoreductase | NADP + (R)-3-Hydroxyoctanoyl-[acyl-carrier protein] <-> H+ + NADPH + 3-oxooctanoyl-acp | cytosol | 2.3.1.85, 2.3.1.86 | CP036523_1_308 or CP036523_1_778 or CP036523_1_821 | -
(3R)-3-Hydroxytetradecanoyl-[acyl-carrier-protein]:NADP+ oxidoreductase | NADP + HMA <-> H+ + NADPH + 3-oxotetradecanoyl-acp | cytosol | 2.3.1.85, 2.3.1.86 | CP036523_1_308 or CP036523_1_778 or CP036523_1_821 | -
Octanoyl-[acyl-carrier protein]:malonyl-[acyl-carrier-protein] C-acyltransferase (decarboxylating) | H+ + Octanoyl-ACP + Malonyl-acyl-carrierprotein- -> CO2 + 3-oxodecanoyl-acp + ACP | cytosol | 2.3.1.179, 2.3.1.41 | CP036523_1_308 or CP036523_1_818 or CP036523_1_821 or CP036523_1_823 | -
(3R)-3-Hydroxydecanoyl-[acyl-carrier-protein]:NADP+ oxidoreductase | H+ + NADPH + 3-oxodecanoyl-acp -> NADP + (R)-3-Hydroxydecanoyl-[acyl-carrier protein] | cytosol | 2.3.1.85, 2.3.1.86 | CP036523_1_308 or CP036523_1_778 or CP036523_1_821 | -
(3R)-3-Hydroxybutanoyl-[acyl-carrier-protein] hydro-lyase | (R)-3-Hydroxydecanoyl-[acyl-carrier protein] <-> H2O + (2E)-Decenoyl-[acp] | cytosol | 2.3.1.85, 2.3.1.86 | CP036523_1_255 or CP036523_1_308 or CP036523_1_821 | -
Tetradecanoyl-[acyl-carrier protein]:malonyl-[acyl-carrier-protein] C-acyltransferase (decarboxylating) | H+ + Myristoyl-ACP + Malonyl-acyl-carrierprotein- -> CO2 + 3-oxohexadecanoyl-acp + ACP | cytosol | 2.3.1.179, 2.3.1.41 | CP036523_1_308 or CP036523_1_818 or CP036523_1_821 or CP036523_1_823 | -
dodecanoyl-[acyl-carrier-protein]:malonyl-[acyl-carrier-protein] C-acyltransferase (decarboxylating) | H+ + Dodecanoyl-ACP + Malonyl-acyl-carrierprotein- -> CO2 + 3-oxotetradecanoyl-acp + ACP | cytosol | 2.3.1.179, 2.3.1.41 | CP036523_1_308 or CP036523_1_818 or CP036523_1_821 or CP036523_1_823 | -
butyryl-[acyl-carrier protein]:malonyl-[acyl-carrier-protein] C-acyltransferase (decarboxylating) | H+ + Butyryl-ACP + Malonyl-acyl-carrierprotein- -> CO2 + 3-Oxohexanoyl-[acp] + ACP | cytosol | 2.3.1.179, 2.3.1.41 | CP036523_1_308 or CP036523_1_818 or CP036523_1_821 or CP036523_1_823 | -
Acyl-[acyl-carrier-protein]:malonyl-[acyl-carrier-protein] C-acyltransferase (decarboxylating) | H+ + Malonyl-acyl-carrierprotein- + Acetyl-ACP -> CO2 + Acetoacetyl-ACP + ACP | cytosol | 2.3.1.179, 2.3.1.41 | CP036523_1_308 or CP036523_1_818 or CP036523_1_821 or CP036523_1_823 | -
Decanoyl-[acyl-carrier protein]:malonyl-[acyl-carrier-protein] C-acyltransferase (decarboxylating) | H+ + Decanoyl-ACP + Malonyl-acyl-carrierprotein- -> CO2 + 3-oxododecanoyl-acp + ACP | cytosol | 2.3.1.179, 2.3.1.41 | CP036523_1_308 or CP036523_1_818 or CP036523_1_821 or CP036523_1_823 | -
hexanoyl-[acyl-carrier protein]:malonyl-[acyl-carrier-protein] C-acyltransferase (decarboxylating) | H+ + Hexanoyl-ACP + Malonyl-acyl-carrierprotein- -> CO2 + 3-oxooctanoyl-acp + ACP | cytosol | 2.3.1.179, 2.3.1.41 | CP036523_1_308 or CP036523_1_818 or CP036523_1_821 or CP036523_1_823 | -
4-methyl-3-oxo-hexanoyl-ACP:NADP+ oxidoreductase | H+ + NADPH + 4-methyl-3-oxo-hexanoyl-ACP <-> NADP + 4-methyl-3-hydroxy-hexanoyl-ACP | cytosol | 1.1.1.100 | CP036523_1_778 | -
6-methyl-3-oxo-octanoyl-ACP:NADP+ oxidoreductase | H+ + NADPH + 6-methyl-3-oxo-octanoyl-ACP <-> NADP + 6-methyl-3-hydroxy-octanoyl-ACP | cytosol | 1.1.1.100 | CP036523_1_778 | -
8-methyl-3-oxo-decanoyl-ACP:NADP+ oxidoreductase | H+ + NADPH + 8-methyl-3-oxo-decanoyl-ACP <-> NADP + 8-methyl-3-hydroxy-decanoyl-ACP | cytosol | 1.1.1.100 | CP036523_1_778 | -
10-methyl-3-oxo-dodecanoyl-ACP:NADP+ oxidoreductase | H+ + NADPH + 10-methyl-3-oxo-dodecanoyl-ACP <-> NADP + 10-methyl-3-hydroxy-dodecanoyl-ACP | cytosol | 1.1.1.100 | CP036523_1_778 | -
12-methyl-3-oxo-tetra-decanoyl-ACP:NADP+ oxidoreductase | H+ + NADPH + 12-methyl-3-oxo-tetra-decanoyl-ACP <-> NADP + 12-methyl-3-hydroxy-tetra-decanoyl-ACP | cytosol | 1.1.1.100 | CP036523_1_778 | -
14-methyl-3-oxo-hexa-decanoyl-ACP:NADP+ oxidoreductase | H+ + NADPH + 14-methyl-3-oxo-hexa-decanoyl-ACP <-> NADP + 14-methyl-3-hydroxy-hexa-decanoyl-ACP | cytosol | 1.1.1.100 | CP036523_1_778 | -
5-methyl-3-oxo-hexanoyl-ACP:NADP+ oxidoreductase | H+ + NADPH + 5-methyl-3-oxo-hexanoyl-ACP <-> NADP + 5-methyl-3-hydroxy-hexanoyl-ACP | cytosol | 1.1.1.100 | CP036523_1_778 | -
7-methyl-3-oxo-octanoyl-ACP:NADP+ oxidoreductase | H+ + NADPH + 7-methyl-3-oxo-octanoyl-ACP <-> NADP + 7-methyl-3-hydroxy-octanoyl-ACP | cytosol | 1.1.1.100 | CP036523_1_778 | -
9-methyl-3-oxo-decanoyl-ACP:NADP+ oxidoreductase | H+ + NADPH + 9-methyl-3-oxo-decanoyl-ACP <-> NADP + 9-methyl-3-hydroxy-decanoyl-ACP | cytosol | 1.1.1.100 | CP036523_1_778 | -
11-methyl-3-oxo-dodecanoyl-ACP:NADP+ oxidoreductase | H+ + NADPH + 11-methyl-3-oxo-dodecanoyl-ACP <-> NADP + 11-methyl-3-hydroxy-dodecanoyl-ACP | cytosol | 1.1.1.100 | CP036523_1_778 | -
13-methyl-3-oxo-tetra-decanoyl-ACP:NADP+ oxidoreductase | H+ + NADPH + 13-methyl-3-oxo-tetra-decanoyl-ACP <-> NADP + 13-methyl-3-hydroxy-tetra-decanoyl-ACP | cytosol | 1.1.1.100 | CP036523_1_778 | -
15-methyl-3-oxo-hexa-decanoyl-ACP:NADP+ oxidoreductase | H+ + NADPH + 15-methyl-3-oxo-hexa-decanoyl-ACP <-> NADP + 15-methyl-3-hydroxy-hexa-decanoyl-ACP | cytosol | 1.1.1.100 | CP036523_1_778 | -
4-methyl-3-oxo-pentanoyl-ACP:NADP+ oxidoreductase | H+ + NADPH + 4-methyl-3-oxo-pentanoyl-ACP <-> NADP + 4-methyl-3-hydroxy-pentanoyl-ACP | cytosol | 1.1.1.100 | CP036523_1_778 | -
6-methyl-3-oxo-heptanoyl-ACP:NADP+ oxidoreductase | H+ + NADPH + 6-methyl-3-oxo-heptanoyl-ACP <-> NADP + 6-methyl-3-hydroxy-heptanoyl-ACP | cytosol | 1.1.1.100 | CP036523_1_778 | -
8-methyl-3-oxo-nonanoyl-ACP:NADP+ oxidoreductase | H+ + NADPH + 8-methyl-3-oxo-nonanoyl-ACP <-> NADP + 8-methyl-3-hydroxy-nonanoyl-ACP | cytosol | 1.1.1.100 | CP036523_1_778 | -
10-methyl-3-oxo-undecanoyl-ACP:NADP+ oxidoreductase | H+ + NADPH + 10-methyl-3-oxo-undecanoyl-ACP <-> NADP + 10-methyl-3-hydroxy-undecanoyl-ACP | cytosol | 1.1.1.100 | CP036523_1_778 | -
12-methyl-3-oxo-tridecanoyl-ACP:NADP+ oxidoreductase | H+ + NADPH + 12-methyl-3-oxo-tridecanoyl-ACP <-> NADP + 12-methyl-3-hydroxy-tridecanoyl-ACP | cytosol | 1.1.1.100 | CP036523_1_778 | -
14-methyl-3-oxo-pentadecanoyl-ACP:NADP+ oxidoreductase | H+ + NADPH + 14-methyl-3-oxo-pentadecanoyl-ACP <-> NADP + 14-methyl-3-hydroxy-pentadecanoyl-ACP | cytosol | 1.1.1.100 | CP036523_1_778 | -
3-Hydroxyoctodecanoyl-ACP:NADP+ oxidoreductase | H+ + NADPH + 3-Oxooctodecanoyl-ACP <-> NADP + 3-Hydroxyoctodecanoyl-ACP | cytosol | 1.1.1.100 | CP036523_1_778 | -
Dodecanoyl-[acyl-carrier-protein] hydrolase | H2O + Dodecanoyl-ACP -> H+ + ACP + ddca | cytosol | 3.1.2.21 | CP036523_1_2032 or CP036523_1_2107 or CP036523_1_2140 or CP036523_1_921 | -
acyl-coenzyme A ligase | ATP + CoA + ddca -> PPi + H+ + AMP + Lauroyl-CoA | cytosol | 6.2.1.2, 6.2.1.3 | - | -
(3R)-3-Hydroxypalmitoyl-[acyl-carrier protein] hydro-lyase | R-3-hydroxypalmitoyl-acyl-carrierprotein- <-> H2O + 2-Hexadecenoyl-[acyl-carrier protein] | cytosol | 4.2.1.59 | CP036523_1_255 | -
3-oxoacyl-[acyl-carrier-protein] synthase (n-C12:1) | H+ + Malonyl-acyl-carrierprotein- + cis-dec-3-enoyl-[acyl-carrier protein] -> CO2 + ACP + 3-oxo-cis-dodec-5-enoyl-[acyl-carrier protein] | cytosol | 2.3.1.179, 2.3.1.41 | CP036523_1_823 | -
3-oxoacyl-[acyl-carrier-protein] reductase (n-C12:1) | H+ + NADPH + 3-oxo-cis-dodec-5-enoyl-[acyl-carrier protein] <-> NADP + (R)-3-hydroxy-cis-dodec-5-enoyl-[acyl-carrier protein] | cytosol | 1.1.1.100 | CP036523_1_778 | -
3-hydroxyacyl-[acyl-carrier-protein] dehydratase (n-C12:1) | (R)-3-hydroxy-cis-dodec-5-enoyl-[acyl-carrier protein] -> H2O + trans-3-cis-5-dodecenoyl-[acyl-carrier protein] | cytosol | 4.2.1.59 | CP036523_1_255 | -
3-oxoacyl-[acyl-carrier-protein] synthase (n-C14:1) | H+ + Malonyl-acyl-carrierprotein- + cis-dodec-5-enoyl-[acyl-carrier protein] -> CO2 + ACP + 3-oxo-cis-myristol-7-eoyl-[acyl-carrier protein] | cytosol | 2.3.1.179, 2.3.1.41 | CP036523_1_823 | -
3-oxoacyl-[acyl-carrier-protein] reductase (n-C14:1) | H+ + NADPH + 3-oxo-cis-myristol-7-eoyl-[acyl-carrier protein] <-> NADP + (R)-3-hydroxy-cis-myristol-7-eoyl-[acyl-carrier protein] | cytosol | 1.1.1.100 | CP036523_1_778 | -
3-hydroxyacyl-[acyl-carrier-protein] dehydratase (n-C14:1) | (R)-3-hydroxy-cis-myristol-7-eoyl-[acyl-carrier protein] -> H2O + trans-3-cis-7-myristoleoyl-[acyl-carrier protein] | cytosol | 4.2.1.59 | CP036523_1_255 | -
3-oxoacyl-[acyl-carrier-protein] synthase (n-C16:1) | H+ + Malonyl-acyl-carrierprotein- + Tetradecenoyl-ACP -> CO2 + ACP + 3-oxo-cis-palm-9-eoyl-[acyl-carrier protein] | cytosol | 2.3.1.179, 2.3.1.41 | CP036523_1_823 | -
3-oxoacyl-[acyl-carrier-protein] reductase (n-C16:1) | H+ + NADPH + 3-oxo-cis-palm-9-eoyl-[acyl-carrier protein] <-> NADP + (R)-3-hydroxy-cis-palm-9-eoyl-[acyl-carrier protein] | cytosol | 1.1.1.100 | CP036523_1_778 | -
3-hydroxyacyl-[acyl-carrier-protein] dehydratase (n-C16:1) | (R)-3-hydroxy-cis-palm-9-eoyl-[acyl-carrier protein] -> H2O + trans-3-cis-9-palmitoleoyl-[acyl-carrier protein] | cytosol | 4.2.1.59 | CP036523_1_255 | -
3-oxoacyl-[acyl-carrier-protein] synthase (n-C18:0) | H+ + Malonyl-acyl-carrierprotein- + Palmitoyl-ACP -> CO2 + ACP + 3-Oxooctadecanoyl-[acyl-carrier protein] | cytosol | 2.3.1.179, 2.3.1.41 | CP036523_1_823 | -
3-oxoacyl-[acyl-carrier-protein] reductase (n-C18:0) | H+ + NADPH + 3-Oxooctadecanoyl-[acyl-carrier protein] <-> NADP + R-3-Hydroxyoctadecanoyl-acyl-carrierprotein- | cytosol | 1.1.1.100 | CP036523_1_778 | -
3-hydroxyacyl-[acyl-carrier-protein] dehydratase (n-C18:0) | R-3-Hydroxyoctadecanoyl-acyl-carrierprotein- -> H2O + trans-octadec-2-enoyl-[acyl-carrier protein] | cytosol | 4.2.1.59 | CP036523_1_255 | -
3-oxoacyl-[acyl-carrier-protein] synthase (n-C18:1) | H+ + Malonyl-acyl-carrierprotein- + Hexadecenoyl-ACP -> CO2 + ACP + 3-oxo-cis-vacc-11-enoyl-[acyl-carrier protein] | cytosol | 2.3.1.179, 2.3.1.41 | CP036523_1_823 | -
3-oxoacyl-[acyl-carrier-protein] reductase (n-C18:1) | H+ + NADPH + 3-oxo-cis-vacc-11-enoyl-[acyl-carrier protein] <-> NADP + (R)-3-hydroxy-cis-vacc-11-enoyl-[acyl-carrier protein] | cytosol | 1.1.1.100 | CP036523_1_778 | -
3-hydroxyacyl-[acyl-carrier-protein] dehydratase (n-C18:1) | (R)-3-hydroxy-cis-vacc-11-enoyl-[acyl-carrier protein] -> H2O + trans-3-cis-11-vacceoyl-[acyl-carrier protein] | cytosol | 4.2.1.59 | CP036523_1_255 | -
fatty-acyl-ACP hydrolase | H2O + Decanoyl-ACP -> H+ + ACP + Decanoate | cytosol | 3.1.2.14 | - | -
fatty-acid--CoA ligase (decanoate), peroxisomal | ATP + CoA + Decanoate -> PPi + H+ + AMP + Decanoyl-CoA | cytosol | 6.2.1.2, 6.2.1.3 | - | -
fatty-acyl-ACP hydrolase | H2O + Myristoyl-ACP -> H+ + ACP + Myristic acid | cytosol | 3.1.2.14 | - | -
acyl-coenzyme A ligase | ATP + CoA + Myristic acid -> PPi + H+ + AMP + Myristoyl-CoA | cytosol | 6.2.1.2, 6.2.1.3 | - | -
fatty-acyl-ACP hydrolase | H2O + Octanoyl-ACP -> H+ + ACP + octanoate | cytosol | 3.1.2.14 | - | -
octanoyl-CoA ligase | ATP + CoA + octanoate -> PPi + H+ + AMP + Octanoyl-CoA | cytosol | 6.2.1.2, 6.2.1.3 | - | -
fatty-acid-CoA ligase (decanoate transport via vectoral Co-A coupling) | ATP [cytosol] + CoA [cytosol] + H+ [extracellular space] + Decanoate [extracellular space] -> PPi [cytosol] + 2 H+ [cytosol] + AMP [cytosol] + Decanoyl-CoA [cytosol] | several | 6.2.1.2, 6.2.1.3 | - | -
fatty-acid-CoA ligase (dodecanoate transport via vectoral Co-A coupling) | ATP [cytosol] + CoA [cytosol] + H+ [extracellular space] + ddca [extracellular space] -> PPi [cytosol] + 2 H+ [cytosol] + AMP [cytosol] + Lauroyl-CoA [cytosol] | several | 6.2.1.2, 6.2.1.3 | - | -
fatty-acid-CoA ligase (tetradecanoate transport via vectoral Co-A coupling) | ATP [cytosol] + CoA [cytosol] + H+ [extracellular space] + Myristic acid [extracellular space] -> PPi [cytosol] + 2 H+ [cytosol] + AMP [cytosol] + Myristoyl-CoA [cytosol] | several | 6.2.1.2, 6.2.1.3 | - | -
fatty-acid-CoA ligase (tetradecenoate transport via vectoral Co-A coupling) | ATP [cytosol] + CoA [cytosol] + H+ [extracellular space] + tetradecenoate [extracellular space] -> PPi [cytosol] + H+ [cytosol] + AMP [cytosol] + Tetradecenoyl-CoA [cytosol] | several | 6.2.1.2, 6.2.1.3 | - | -
fatty-acid-CoA ligase (hexadecanoate transport via vectoral Co-A coupling) | ATP [cytosol] + CoA [cytosol] + H+ [extracellular space] + Palmitate [extracellular space] -> PPi [cytosol] + 2 H+ [cytosol] + AMP [cytosol] + Palmitoyl-CoA [cytosol] | several | 6.2.1.2, 6.2.1.3 | - | -
fatty-acid-CoA ligase (hexadecenoate transport via vectoral Co-A coupling) | ATP [cytosol] + CoA [cytosol] + H+ [extracellular space] + hexadecenoate [extracellular space] -> PPi [cytosol] + H+ [cytosol] + AMP [cytosol] + Hexadecenoyl-CoA [cytosol] | several | 6.2.1.2, 6.2.1.3 | - | -
fatty-acid-CoA ligase (octadecanoate transport via vectoral Co-A coupling) | ATP [cytosol] + CoA [cytosol] + H+ [extracellular space] + ocdca [extracellular space] -> PPi [cytosol] + 2 H+ [cytosol] + AMP [cytosol] + strcoa [cytosol] | several | 6.2.1.2, 6.2.1.3 | - | -
fatty-acid-CoA ligase (octadecenoate transport via vectoral Co-A coupling) | ATP [cytosol] + CoA [cytosol] + H+ [extracellular space] + octadecenoate [extracellular space] -> PPi [cytosol] + H+ [cytosol] + AMP [cytosol] + Octadecenoyl-CoA [cytosol] | several | 6.2.1.2, 6.2.1.3 | - | -
fatty-acid-CoA ligase (hexanoate transport via vectoral Co-A coupling) | ATP [cytosol] + CoA [cytosol] + H+ [extracellular space] + Hexanoate [extracellular space] -> PPi [cytosol] + 2 H+ [cytosol] + AMP [cytosol] + Hexanoyl-CoA [cytosol] | several | 6.2.1.2, 6.2.1.3 | - | -
fatty-acid-CoA ligase (octanoate transport via vectoral Co-A coupling) | ATP [cytosol] + CoA [cytosol] + H+ [extracellular space] + octanoate [extracellular space] -> PPi [cytosol] + 2 H+ [cytosol] + AMP [cytosol] + Octanoyl-CoA [cytosol] | several | 6.2.1.2, 6.2.1.3 | - | -
fatty-acid--CoA ligase (octadecynoate) | ATP + CoA + octadecynoate -> PPi + AMP + Octadecynoyl-CoA | cytosol | 6.2.1.2, 6.2.1.3 | - | -
fatty-acyl-ACP hydrolase | H2O + Octadecanoyl-ACP -> H+ + ACP + ocdca | cytosol | 3.1.2.14 | - | -
acyl-coenzyme A ligase | ATP + CoA + ocdca -> PPi + H+ + AMP + strcoa | cytosol | 6.2.1.2, 6.2.1.3 | - | -
fatty-acid--CoA ligase (Iso-C16:1) | ATP + CoA + Fatty acid (Iso-C16:1) <-> PPi + H+ + AMP + Iso-C16:1 CoA | cytosol | 6.2.1.2, 6.2.1.3 | - | -
fatty-acid--CoA ligase (anteiso-C17:1) | ATP + CoA + Fatty acid (Anteiso-C17:1) <-> PPi + H+ + AMP + Anteiso-C17:1 CoA | cytosol | 6.2.1.2, 6.2.1.3 | - | -
fatty-acid--CoA ligase (Iso-C17:1) | ATP + CoA + Fatty acid (Iso-C17:1) <-> PPi + H+ + AMP + Iso-C17:1 CoA | cytosol | 6.2.1.2, 6.2.1.3 | - | -
fatty-acid--CoA ligase (Iso-C14:0) | ATP + CoA + fa1 -> PPi + AMP + Iso-C14:0 CoA | cytosol | 6.2.1.2, 6.2.1.3 | - | -
fatty-acid--CoA ligase (anteiso-C15:0) | ATP + CoA + fa4 -> PPi + AMP + Anteiso-C15:0 CoA | cytosol | 6.2.1.2, 6.2.1.3 | - | -
fatty-acid--CoA ligase (Iso-C15:0) | ATP + CoA + fa3 -> PPi + AMP + Iso-C15:0 CoA | cytosol | 6.2.1.2, 6.2.1.3 | - | -
fatty-acid--CoA ligase (Iso-C16:0) | ATP + CoA + fa6 -> PPi + AMP + Iso-C16:0 CoA | cytosol | 6.2.1.2, 6.2.1.3 | - | -
fatty-acid--CoA ligase (Iso-C17:0) | ATP + CoA + fa11 -> PPi + AMP + Iso-C17:0 CoA | cytosol | 6.2.1.2, 6.2.1.3 | - | -
acyl coa transferase (c18:1(c9)) | ATP + CoA + Oleate -> PPi + H+ + AMP + cis-octadec-9-enoyl-coa | cytosol | 6.2.1.2, 6.2.1.3 | - | -
b-ketoacyl synthetase (Iso-C14:0) | 12 H+ + 8 NADPH + 4 Malonyl-acyl-carrierprotein- + Iso-C6:0 ACP -> 4 H2O + 4 CO2 + 8 NADP + 4 ACP + Iso-C14:0 ACP | cytosol | 2.3.1.179, 2.3.1.41 | CP036523_1_823 | -
b-ketoacyl synthetase (Iso-C15:0) | 12 H+ + 8 NADPH + 4 Malonyl-acyl-carrierprotein- + Iso-C7:0 ACP -> 4 H2O + 4 CO2 + 8 NADP + 4 ACP + iso-C15:0 ACP | cytosol | 2.3.1.179, 2.3.1.41 | CP036523_1_823 | -
b-ketoacyl synthetase (C15:0) | 15 H+ + 10 NADPH + 5 Malonyl-acyl-carrierprotein- + Fatty Acid (n-C5:0 ACP) -> 5 H2O + 5 CO2 + 10 NADP + 5 ACP + pentadecanoyl-ACP (n-C15:0ACP) | cytosol | 2.3.1.179, 2.3.1.41 | CP036523_1_823 | -
b-ketoacyl synthetase (Iso-C16:0) | 15 H+ + 10 NADPH + 5 Malonyl-acyl-carrierprotein- + Iso-C6:0 ACP -> 5 H2O + 5 CO2 + 10 NADP + 5 ACP + Iso-C16:0 ACP | cytosol | 2.3.1.179, 2.3.1.41 | CP036523_1_823 | -
b-ketoacyl synthetase (C17:0) | 18 H+ + 12 NADPH + 6 Malonyl-acyl-carrierprotein- + Fatty Acid (n-C5:0 ACP) -> 6 H2O + 6 CO2 + 12 NADP + 6 ACP + heptadecanoyl-ACP (n-C17:0ACP) | cytosol | 2.3.1.179, 2.3.1.41 | CP036523_1_823 | -
RXN-9548 | H2O + Stearoyl-[acyl-carrier protein] -> H+ + ACP + ocdca | cytosol | 3.1.2.14 | - | -